Nitrogen cycle - Pantoea sp. SOD02
KEGG pathway panz01310
Organism: Pantoea sp. SOD02 (Prokaryotes > Bacteria > Enterobacteria > Pantoea)
Projected from a reference pathway through KEGG orthologs, so not all of it need apply to this organism.
Only part of this genome's gene assignments is listed here.
Class: Pathway map

Dissimilatory nitrate reduction, nitrate => ammonia (module M00530, complete in this genome)
Step 1: Nitrate => Nitrite. Nitrite + Acceptor + H2O <=> Nitrate + Reduced acceptor (R00798, EC 1.7.99.-). Catalysed by nitrate reductase (cytochrome): napA (NR302_13780); nitrate reductase (cytochrome), electron transfer subunit: napB (NR302_13775). Alternatively: 2 Ferrocytochrome + Nitrate <=> 2 Ferricytochrome + Nitrite + H2O (R03071, EC 1.9.6.1). Catalysed by nitrate reductase (cytochrome): napA.
Step 2: Nitrite => Ammonia. Ammonia + 3 NAD+ + 2 H2O <=> Nitrite + 3 NADH + 3 H+ (R00787, EC 1.7.1.15). Catalysed by nitrite reductase (NADH) large subunit: nirB (NR302_17925); nitrite reductase (NADH) small subunit: nirD (NR302_17930).

Modules complete in this genome
Dissimilatory nitrate reduction, nitrate => ammonia (M00530)
